Histidine metabolism in Saccharomyces cerevisiae S288C
Subsystem of Model Exported from COBRA Toolbox (hongzhonglu/yeast_GEM_multi_omics_analysis), a genome-scale metabolic model of Saccharomyces cerevisiae S288C. It holds 11 reactions and 8 genes.

1. ATP phosphoribosyltransferase
   ATP + PRPP -> 5-phosphoribosyl-ATP + diphosphate  (cytoplasm)
   Genes: HIS1

2. phosphoribosyl-ATP pyrophosphatase
   5-phosphoribosyl-ATP + H2O -> 1-(5-phosphoribosyl)-5'-AMP + diphosphate + H+  (cytoplasm)
   Genes: HIS4

3. phosphoribosyl-AMP cyclohydrolase
   1-(5-phosphoribosyl)-5'-AMP + H2O -> 1-(5-phospho-D-ribosyl)-5-[(5-phospho-D-ribosylamino)methylideneamino]imidazole-4-carboxamide  (cytoplasm)
   Genes: HIS4

4. 1-(5-phosphoribosyl)-5-[(5-phosphoribosylamino)methylideneamino)imidazole-4-carboxamide isomerase
   1-(5-phospho-D-ribosyl)-5-[(5-phospho-D-ribosylamino)methylideneamino]imidazole-4-carboxamide -> 5-[(5-phospho-1-deoxy-D-ribulos-1-ylamino)methylideneamino]-1-(5-phospho-D-ribosyl)imidazole-4-carboxamide  (cytoplasm)
   Genes: HIS6

5. Imidazole-glycerol-3-phosphate synthase
   5-[(5-phospho-1-deoxy-D-ribulos-1-ylamino)methylideneamino]-1-(5-phospho-D-ribosyl)imidazole-4-carboxamide + L-glutamine -> AICAR + D-erythro-1-(imidazol-4-yl)glycerol 3-phosphate + H+ + L-glutamate  (cytoplasm)
   Genes: HIS7

6. imidazoleglycerol-phosphate dehydratase
   D-erythro-1-(imidazol-4-yl)glycerol 3-phosphate -> 3-(imidazol-4-yl)-2-oxopropyl dihydrogen phosphate + H2O  (cytoplasm)
   Genes: HIS3

7. histidinol-phosphate transaminase
   3-(imidazol-4-yl)-2-oxopropyl dihydrogen phosphate + L-glutamate -> 2-oxoglutarate + L-histidinol phosphate  (cytoplasm)
   Genes: HIS5

8. histidinol-phosphatase
   H2O + L-histidinol phosphate -> L-histidinol + phosphate  (cytoplasm)
   Genes: HIS2

9. histidinol dehydrogenase
   H2O + L-histidinol + 2 NAD -> 3 H+ + L-histidine + 2 NADH  (cytoplasm)
   Genes: HIS4

10. hnRNP arginine N-methyltransferase
   L-histidine + S-adenosyl-L-methionine -> H+ + N(pros)-methyl-L-histidine + S-adenosyl-L-homocysteine  (cytoplasm)
   Genes: HMT1
   Note: MetaNetX ID curated (PR #220)

11. raffinose invertase
   H2O + raffinose -> D-fructose + melibiose  (cytoplasm)
   Note: model.S(612,2007) curated (PR #222)